One subsystem of C4GEM_v3 (hageman/DigiGEM), a genome-scale metabolic model of an organism or community that the file does not name: 19 reactions.

1. malate dehydrogenase, cytosolic, putative, EC 1.1.1.37
   (S)-Malate + NAD+ <=> H+ + NADH + Oxaloacetate  (cytosol)

2. malate dehydrogenase [NAD], mitochondrial, EC 1.1.1.37
   (S)-Malate + NAD+ <=> H+ + NADH + Oxaloacetate  (mitochondrion)

3. citrate synthase, mitochondrial, putative
   Acetyl-CoA + H2O + Oxaloacetate => Citrate + CoA  (mitochondrion)

4. malate dehydrogenase [NAD], chloroplast (MDH), EC 1.1.1.37
   (S)-Malate + NAD+ <=> H+ + NADH + Oxaloacetate  (plastid)

5. (S)-2-hydroxy-acid oxidase, peroxisomal, putative / glycolate oxidase, putative / short chain alpha-hydroxy acid oxidase, putative, EC 1.1.3.15
   Glycolate + Oxygen => Glyoxylate + H2O2  (peroxisome)

6. malate synthase, putative, EC 2.3.3.9
   Acetyl-CoA + Glyoxylate + H2O <=> (S)-Malate + CoA  (peroxisome)

7. malate dehydrogenase, glyoxysomal, putative, EC 1.1.1.37
   (S)-Malate + NAD+ <=> H+ + NADH + Oxaloacetate  (peroxisome)

8. citrate synthase, glyoxysomal, putative
   Acetyl-CoA + H2O + Oxaloacetate => Citrate + CoA  (peroxisome)

9. aconitate hydratase, cytoplasmic, putative / citrate hydro-lyase/aconitase, putative
   Citrate <=> H2O + cis-Aconitate  (peroxisome)

10. aconitate hydratase, cytoplasmic, putative / citrate hydro-lyase/aconitase, putative, EC 4.2.1.3
   H2O + cis-Aconitate <=> Isocitrate  (peroxisome)

11. isocitrate lyase, putative, EC 4.1.3.1
   Isocitrate => Glyoxylate + Succinate  (peroxisome)

12. formate dehydrogenase (FDH), EC 1.2.1.2
   Formate + NAD+ <=> CO2 + H+ + NADH  (peroxisome)

13. tetrahydrofolate dehydrogenase/cyclohydrolase, putative, EC 3.5.4.9
   5,10-Methylenetetrahydrofolate + NADP+ <=> 5,10-Methenyltetrahydrofolate + H+ + NADPH  (cytosol)

14. formate--tetrahydrofolate ligase / 10-formyltetrahydrofolate synthetase (THFS), EC 3.5.4.9
   5,10-Methenyltetrahydrofolate + H2O <=> 10-Formyltetrahydrofolate + H+  (cytosol)

15. formate--tetrahydrofolate ligase / 10-formyltetrahydrofolate synthetase (THFS), EC 3.5.4.9
   ATP + Formate + Tetrahydrofolate <=> 10-Formyltetrahydrofolate + ADP + Orthophosphate  (cytosol)

16. formyltetrahydrofolate deformylase, putative, EC 3.5.1.10
   10-Formyltetrahydrofolate + H2O => Formate + Tetrahydrofolate  (cytosol)

17. glycerate kinase
   ATP + D-Glycerate <=> 3-Phospho-D-glycerate + ADP  (plastid)

18. ribulose bisphosphate carboxylase small chain 1A / RuBisCO small subunit 1A (RBCS-1A) (ATS1A), EC 4.1.1.39
   D-Ribulose 1,5-bisphosphate + Oxygen => 2-Phosphoglycolate + 3-Phospho-D-glycerate  (plastid)

19. phosphoglycolate phosphatase
   2-Phosphoglycolate + H2O => Glycolate + Orthophosphate  (plastid)

Subsystem: Glyoxylate and dicarboxylate metabolism